Aminobenzoate degradation in Helicobacter pylori Shi169
Subsystem of 1163741.3 (emmamglass/PATHGENN), a genome-scale metabolic model of Helicobacter pylori Shi169. It holds 4 reactions and 5 genes.
The model file names no subsystems; reactions are grouped by the subsystem or pathway that their identifiers have in BiGG, VMH, KEGG or MetaCyc, so a group may be only a fragment of its pathway.
Gene identifiers with a prefix, such as hhp:HPSH112_01770, appear to be sequence matches in KEGG and can belong to other species.

1. Acylamide aminohydrolase (rxn03869_c), EC 3.5.1.4
   Benzamide + H2O → Benzoate + NH3  (cytosol)
   Genes: hhp:HPSH112_01770 or vei:Veis_0353

2. 4-Hydroxybenzoate Carboxy-Lyase (Phenol-Forming) (rxn00921_c), EC 4.1.1.61
   4-Hydroxybenzoate + H+ → Phenol + CO2  (cytosol)
   Genes: hps:HPSH_07560

3. Benzoyl phosphate phosphohydrolase (rxn01034_c), EC 3.6.1.7
   Benzoyl phosphate + H2O → Phosphate + H+ + Benzoate  (cytosol)
   Genes: cma:Cmaq_1977

4. vanillin:NAD oxidoreductase (rxn03969_c), EC 1.2.1.67
   Vanillin + H2O + NAD ⇌ Vanillate + NADH + 2 H+  (cytosol)
   Genes: phr:C6569_00880